380_genome (pavan-kumar-s/community_modelling), a genome-scale metabolic model of an organism or community that the file does not name: subsystems with one or two reactions (part 3 of 4)

L-tyrosine biosynthesis III
1. Chorismate pyruvatemutase, EC 5.4.99.5
   Chorismate -> Prephenate  (cytosol)
2. L-arogenate:2-oxoglutarate aminotransferase, EC 2.6.1.79
   2-Oxoglutarate + Pretyrosine <-> L-Glutamate + Prephenate  (cytosol)
   Genes: NODE_11_50737_51885 or NODE_2_281567_282721 or NODE_7_64076_65263

bacilysin biosynthesis
1. Chorismate pyruvatemutase, EC 5.4.99.5
   Chorismate -> Prephenate  (cytosol)

4-aminobenzoate biosynthesis
1. chorismate:L-glutamine aminotransferase, EC 2.6.1.85, 6.3.5.8
   L-Glutamine + Chorismate <-> L-Glutamate + ADC  (cytosol)
   Genes: NODE_7_101952_103361 and NODE_7_103355_103915

chloramphenicol biosynthesis
1. chorismate:L-glutamine aminotransferase, EC 2.6.1.85, 6.3.5.8
   L-Glutamine + Chorismate <-> L-Glutamate + ADC  (cytosol)
   Genes: NODE_7_101952_103361 and NODE_7_103355_103915

3-dimethylallyl-4-hydroxybenzoate biosynthesis
1. Prephenate:NAD+ oxidoreductase(decarboxylating), EC 1.3.1.12
   NAD + Prephenate -> CO2 + NADH + p-hydroxyphenylpyruvate  (cytosol)
   Genes: NODE_17_50087_51088

D-gluconate degradation
1. ATP:D-Gluconate 6-phosphotransferase, EC 2.7.1.12
   ATP + GLCN -> H+ + ADP + 6-Phospho-D-gluconate  (cytosol)
   Genes: NODE_1_575167_573701 or NODE_12_83117_84592 or NODE_2_530005_531486 or NODE_4_131385_132839

L-idonate degradation
1. ATP:D-Gluconate 6-phosphotransferase, EC 2.7.1.12
   ATP + GLCN -> H+ + ADP + 6-Phospho-D-gluconate  (cytosol)
   Genes: NODE_1_575167_573701 or NODE_12_83117_84592 or NODE_2_530005_531486 or NODE_4_131385_132839

caffeine degradation III (bacteria, via demethylation)
1. hypoxanthine:NAD+ oxidoreductase, EC 1.17.1.4, 1.1.1.204
   H2O + NAD + HYXN <-> H+ + NADH + XAN  (cytosol)
   Genes: (NODE_3_96578_98833 or NODE_3_117314_119338 or NODE_9_50375_52606) and NODE_3_98882_99754 and NODE_9_49884_50336
2. xanthine:NAD+ oxidoreductase, EC 1.17.1.4, 1.1.1.204
   H2O + NAD + XAN <-> H+ + NADH + Urate  (cytosol)
   Genes: (NODE_3_96578_98833 or NODE_3_117314_119338 or NODE_9_50375_52606) and NODE_3_98882_99754 and NODE_9_49884_50336

theophylline degradation
1. hypoxanthine:NAD+ oxidoreductase, EC 1.17.1.4, 1.1.1.204
   H2O + NAD + HYXN <-> H+ + NADH + XAN  (cytosol)
   Genes: (NODE_3_96578_98833 or NODE_3_117314_119338 or NODE_9_50375_52606) and NODE_3_98882_99754 and NODE_9_49884_50336
2. xanthine:NAD+ oxidoreductase, EC 1.17.1.4, 1.1.1.204
   H2O + NAD + XAN <-> H+ + NADH + Urate  (cytosol)
   Genes: (NODE_3_96578_98833 or NODE_3_117314_119338 or NODE_9_50375_52606) and NODE_3_98882_99754 and NODE_9_49884_50336

beta-(1,4)-mannan degradation
1. D-Mannose 6-phosphate 1,6-phosphomutase, EC 5.4.2.8, 2.7.5.7
   D-mannose-6-phosphate <-> D-Mannose1-phosphate  (cytosol)
   Genes: NODE_2_27477_25789

beta-1,4-D-mannosyl-N-acetyl-D-glucosamine degradation
1. D-Mannose 6-phosphate 1,6-phosphomutase, EC 5.4.2.8, 2.7.5.7
   D-mannose-6-phosphate <-> D-Mannose1-phosphate  (cytosol)
   Genes: NODE_2_27477_25789

3-dehydroquinate biosynthesis I
1. Phosphoenolpyruvate:D-erythrose-4-phosphate C-(1-carboxyvinyl)transferase (phosphate hydrolysing, 2-carboxy-2-oxoethyl-forming), EC 2.5.1.54, 4.1.2.15
   H2O + Phosphoenolpyruvate + D-Erythrose4-phosphate -> Phosphate + DAHP  (cytosol)
   Genes: NODE_7_166723_167727
2. 2-Dehydro-3-deoxy-D-arabino-heptonate 7-phosphate phosphate-lyase (cyclyzing), EC 4.2.3.4, 4.6.1.3
   DAHP -> Phosphate + 5-Dehydroquinate  (cytosol)
   Genes: NODE_16_24048_25058

propanoyl CoA degradation I
1. Propanoyl-CoA:carbon-dioxide ligase (ADP-forming), EC 6.4.1.3
   ATP + H2CO3 + Propionyl-CoA -> Phosphate + H+ + ADP + D-methylmalonyl-CoA  (cytosol)
   Genes: NODE_4_366025_364598
2. butanoyl-CoA:carbon-dioxide ligase (ADP-forming), EC 6.4.1.3
   4 H+ + ATP + H2CO3 + Butyryl-CoA -> Phosphate + ADP + Ethylmalonyl-CoA  (cytosol)
   Genes: NODE_4_366025_364598

pyrimidine ribonucleosides degradation
1. Uridine:phosphate alpha-D-ribosyltransferase, EC 2.4.2.2, 2.4.2.3
   Phosphate + Uridine <-> Uracil + Ribose 1-phosphate  (cytosol)
   Genes: NODE_16_59021_58263
2. 5-fluorouridine:phosphate alpha-D-ribosyltransferase, EC 2.4.2.2, 2.4.2.3
   Ribose 1-phosphate + 5-FU <-> Phosphate + 5-Fluorouridine  (cytosol)
   Genes: NODE_16_59021_58263

ribitol degradation
1. Ribitol:NAD+ 2-oxidoreductase, EC 1.1.1.56
   NAD + Ribitol <-> H+ + NADH + D-Ribulose  (cytosol)
   Genes: NODE_7_127975_129027
2. Ribitol:NAD+ 2-oxidoreductase, EC 1.1.1.56
   NAD + Ribitol <-> H+ + NADH + alpha-D-Ribulose  (cytosol)
   Genes: NODE_7_127975_129027

L-arginine degradation VIII (arginine oxidase pathway)
1. 4-Guanidinobutanoate amidinohydrolase, EC 3.5.3.7
   H2O + 4-Guanidinobutanoate -> GABA + Urea  (cytosol)

L-arginine degradation XI
1. 4-Guanidinobutanoate amidinohydrolase, EC 3.5.3.7
   H2O + 4-Guanidinobutanoate -> GABA + Urea  (cytosol)

L-arginine degradation IX (arginine:pyruvate transaminase pathway)
1. 4-Guanidinobutanoate amidinohydrolase, EC 3.5.3.7
   H2O + 4-Guanidinobutanoate -> GABA + Urea  (cytosol)
2. L-arginine:pyruvate aminotransferase, EC 2.6.1.84
   Pyruvate + L-Arginine <-> L-Alanine + 2-Oxo-5-guanidinopentanoate  (cytosol)
   Genes: NODE_11_50737_51885 or NODE_2_281567_282721

L-arginine degradation XII
1. 4-Guanidinobutanoate amidinohydrolase, EC 3.5.3.7
   H2O + 4-Guanidinobutanoate -> GABA + Urea  (cytosol)

methyl phomopsenoate biosynthesis
1. Geranyl-diphosphate:isopentenyl-diphosphate geranyltrans-transferase, EC 2.5.1.10
   Isopentenyldiphosphate + Geranyldiphosphate -> PPi + H+ + Farnesyldiphosphate  (cytosol)
   Genes: NODE_7_319141_319938
2. trans,trans-Farnesyl-diphosphate:isopentenyl-diphosphate farnesyltranstransferase, EC 2.5.1.29
   Isopentenyldiphosphate + Farnesyldiphosphate -> PPi + H+ + Geranylgeranyl diphosphate  (cytosol)
   Genes: NODE_7_319141_319938

geranylgeranyl diphosphate biosynthesis
1. trans,trans-Farnesyl-diphosphate:isopentenyl-diphosphate farnesyltranstransferase, EC 2.5.1.29
   Isopentenyldiphosphate + Farnesyldiphosphate -> PPi + H+ + Geranylgeranyl diphosphate  (cytosol)
   Genes: NODE_7_319141_319938

fusicoccin A biosynthesis
1. trans,trans-Farnesyl-diphosphate:isopentenyl-diphosphate farnesyltranstransferase, EC 2.5.1.29
   Isopentenyldiphosphate + Farnesyldiphosphate -> PPi + H+ + Geranylgeranyl diphosphate  (cytosol)
   Genes: NODE_7_319141_319938

plaunotol biosynthesis
1. trans,trans-Farnesyl-diphosphate:isopentenyl-diphosphate farnesyltranstransferase, EC 2.5.1.29
   Isopentenyldiphosphate + Farnesyldiphosphate -> PPi + H+ + Geranylgeranyl diphosphate  (cytosol)
   Genes: NODE_7_319141_319938

paspaline biosynthesis
1. trans,trans-Farnesyl-diphosphate:isopentenyl-diphosphate farnesyltranstransferase, EC 2.5.1.29
   Isopentenyldiphosphate + Farnesyldiphosphate -> PPi + H+ + Geranylgeranyl diphosphate  (cytosol)
   Genes: NODE_7_319141_319938

brassicicene C biosynthesis
1. trans,trans-Farnesyl-diphosphate:isopentenyl-diphosphate farnesyltranstransferase, EC 2.5.1.29
   Isopentenyldiphosphate + Farnesyldiphosphate -> PPi + H+ + Geranylgeranyl diphosphate  (cytosol)
   Genes: NODE_7_319141_319938

ophiobolin F biosynthesis
1. trans,trans-Farnesyl-diphosphate:isopentenyl-diphosphate farnesyltranstransferase, EC 2.5.1.29
   Isopentenyldiphosphate + Farnesyldiphosphate -> PPi + H+ + Geranylgeranyl diphosphate  (cytosol)
   Genes: NODE_7_319141_319938

fructose degradation
1. ATP:D-fructose-1-phosphate 6-phosphotransferase, EC 2.7.1.56
   ATP + D-fructose-1-phosphate -> H+ + ADP + D-fructose-1,6-bisphosphate  (cytosol)
   Genes: NODE_10_135835_134939
2. ATP:D-tagatose-6-phosphate 1-phosphotransferase, EC 2.7.1.11
   ATP + D-Tagatose 6-phosphate -> H+ + ADP + D-Tagatose 1,6-biphosphate  (cytosol)
   Genes: NODE_1_533255_532299 or NODE_1_849275_848208 or NODE_10_135835_134939 or NODE_12_85738_86655

ferrichrome A biosynthesis
1. (S)-3-Hydroxy-3-methylglutaryl-CoA hydro-lyase (trans-3-methylglutaconyl-CoA-forming), EC 4.2.1.18
   HMG-CoA <-> H2O + 3-Methylglutaconyl-CoA  (cytosol)
   Genes: NODE_1_45624_44848

N-acetylneuraminate and N-acetylmannosamine degradation I
1. N-Acetyl-D-glucosamine 6-phosphate 2-epimerase, EC 5.1.3.9
   N-Acetyl-D-glucosamine 6-phosphate <-> N-Acetylmannosamine 6-phosphate  (cytosol)
   Genes: NODE_1_204427_203771
2. N-Acyl-D-glucosamine 6-phosphate 2-epimerase, EC 5.1.3.9
   N-Acyl-D-mannosamine 6-phosphate <-> N-Acyl-D-glucosamine 6-phosphate  (cytosol)
   Genes: NODE_1_204427_203771

pyrimidine deoxyribonucleosides salvage
1. 5,10-Methylenetetrahydrofolate:dUMP C-methyltransferase, EC 2.1.1.45
   5-10-Methylenetetrahydrofolate + dUMP -> Dihydrofolate + dTMP  (cytosol)
   Genes: NODE_3_47408_48217
2. TMDSf, EC 2.1.1.45
   5-10-Methylenetetrahydrofolate + dUMP + FMNH2 <-> H+ + FMN + Tetrahydrofolate + dTMP  (cytosol)
   Genes: NODE_3_47408_48217

beta-alanine biosynthesis I
1. Tryptamine:oxygen oxidoreductase(deaminating)(flavin-containing), EC 1.4.3.4, 1.4.3.9
   H2O + O2 + Tryptamine -> H2O2 + NH3 + Indoleacetaldehyde  (cytosol)
   Genes: NODE_3_81889_82989

N-methyl-Δ1-pyrrolinium cation biosynthesis
1. Tryptamine:oxygen oxidoreductase(deaminating)(flavin-containing), EC 1.4.3.4, 1.4.3.9
   H2O + O2 + Tryptamine -> H2O2 + NH3 + Indoleacetaldehyde  (cytosol)
   Genes: NODE_3_81889_82989

ferulate degradation
1. Ferulate:CoA ligase (AMP-forming), EC 6.2.1.34
   ATP + CoA + Ferulate -> PPi + H+ + AMP + Feruloyl-CoA  (cytosol)
   Genes: NODE_5_125102_123012

L-lysine degradation III
1. 5-Aminopentanoate:2-oxoglutarate aminotransferase, EC 2.6.1.48
   2-Oxoglutarate + 5-Aminopentanoate <-> L-Glutamate + 5-Oxopentanoate  (cytosol)
   Genes: NODE_19_13109_11925

L-lysine degradation IV
1. 5-Aminopentanoate:2-oxoglutarate aminotransferase, EC 2.6.1.48
   2-Oxoglutarate + 5-Aminopentanoate <-> L-Glutamate + 5-Oxopentanoate  (cytosol)
   Genes: NODE_19_13109_11925

dTDP-L-rhamnose biosynthesis
1. dTTP:alpha-D-glucose-1-phosphate thymidylyltransferase, EC 2.7.7.24
   Glucose-1-phosphate + TTP <-> PPi + dTDPglucose  (cytosol)
   Genes: NODE_6_46745_45876
2. dTDPglucose 4,6-hydro-lyase, EC 4.2.1.46
   dTDPglucose -> H2O + dTDP-4-oxo-6-deoxy-D-glucose  (cytosol)
   Genes: NODE_6_45802_44822

dTDP-D-forosamine biosynthesis
1. dTTP:alpha-D-glucose-1-phosphate thymidylyltransferase, EC 2.7.7.24
   Glucose-1-phosphate + TTP <-> PPi + dTDPglucose  (cytosol)
   Genes: NODE_6_46745_45876
2. dTDPglucose 4,6-hydro-lyase, EC 4.2.1.46
   dTDPglucose -> H2O + dTDP-4-oxo-6-deoxy-D-glucose  (cytosol)
   Genes: NODE_6_45802_44822

dTDP-3-acetamido-alpha-D-fucose biosynthesis
1. dTTP:alpha-D-glucose-1-phosphate thymidylyltransferase, EC 2.7.7.24
   Glucose-1-phosphate + TTP <-> PPi + dTDPglucose  (cytosol)
   Genes: NODE_6_46745_45876
2. dTDPglucose 4,6-hydro-lyase, EC 4.2.1.46
   dTDPglucose -> H2O + dTDP-4-oxo-6-deoxy-D-glucose  (cytosol)
   Genes: NODE_6_45802_44822

dTDP-D-olivose, dTDP-D-oliose and dTDP-D-mycarose biosynthesis
1. dTTP:alpha-D-glucose-1-phosphate thymidylyltransferase, EC 2.7.7.24
   Glucose-1-phosphate + TTP <-> PPi + dTDPglucose  (cytosol)
   Genes: NODE_6_46745_45876
2. dTDPglucose 4,6-hydro-lyase, EC 4.2.1.46
   dTDPglucose -> H2O + dTDP-4-oxo-6-deoxy-D-glucose  (cytosol)
   Genes: NODE_6_45802_44822

dTDP-L-olivose biosynthesis
1. dTTP:alpha-D-glucose-1-phosphate thymidylyltransferase, EC 2.7.7.24
   Glucose-1-phosphate + TTP <-> PPi + dTDPglucose  (cytosol)
   Genes: NODE_6_46745_45876
2. dTDPglucose 4,6-hydro-lyase, EC 4.2.1.46
   dTDPglucose -> H2O + dTDP-4-oxo-6-deoxy-D-glucose  (cytosol)
   Genes: NODE_6_45802_44822

dTDP-L-mycarose biosynthesis
1. dTTP:alpha-D-glucose-1-phosphate thymidylyltransferase, EC 2.7.7.24
   Glucose-1-phosphate + TTP <-> PPi + dTDPglucose  (cytosol)
   Genes: NODE_6_46745_45876
2. dTDPglucose 4,6-hydro-lyase, EC 4.2.1.46
   dTDPglucose -> H2O + dTDP-4-oxo-6-deoxy-D-glucose  (cytosol)
   Genes: NODE_6_45802_44822

dTDP-L-megosamine biosynthesis
1. dTTP:alpha-D-glucose-1-phosphate thymidylyltransferase, EC 2.7.7.24
   Glucose-1-phosphate + TTP <-> PPi + dTDPglucose  (cytosol)
   Genes: NODE_6_46745_45876
2. dTDPglucose 4,6-hydro-lyase, EC 4.2.1.46
   dTDPglucose -> H2O + dTDP-4-oxo-6-deoxy-D-glucose  (cytosol)
   Genes: NODE_6_45802_44822

dTDP-4-O-demethyl-beta-L-noviose biosynthesis
1. dTTP:alpha-D-glucose-1-phosphate thymidylyltransferase, EC 2.7.7.24
   Glucose-1-phosphate + TTP <-> PPi + dTDPglucose  (cytosol)
   Genes: NODE_6_46745_45876
2. dTDPglucose 4,6-hydro-lyase, EC 4.2.1.46
   dTDPglucose -> H2O + dTDP-4-oxo-6-deoxy-D-glucose  (cytosol)
   Genes: NODE_6_45802_44822

dTDP-D-beta-fucofuranose biosynthesis
1. dTTP:alpha-D-glucose-1-phosphate thymidylyltransferase, EC 2.7.7.24
   Glucose-1-phosphate + TTP <-> PPi + dTDPglucose  (cytosol)
   Genes: NODE_6_46745_45876
2. dTDPglucose 4,6-hydro-lyase, EC 4.2.1.46
   dTDPglucose -> H2O + dTDP-4-oxo-6-deoxy-D-glucose  (cytosol)
   Genes: NODE_6_45802_44822

dTDP-3-acetamido-3,6-dideoxy-alpha-D-glucose biosynthesis
1. dTTP:alpha-D-glucose-1-phosphate thymidylyltransferase, EC 2.7.7.24
   Glucose-1-phosphate + TTP <-> PPi + dTDPglucose  (cytosol)
   Genes: NODE_6_46745_45876
2. dTDPglucose 4,6-hydro-lyase, EC 4.2.1.46
   dTDPglucose -> H2O + dTDP-4-oxo-6-deoxy-D-glucose  (cytosol)
   Genes: NODE_6_45802_44822

dTDP-6-deoxy-alpha-D-allose biosynthesis
1. dTTP:alpha-D-glucose-1-phosphate thymidylyltransferase, EC 2.7.7.24
   Glucose-1-phosphate + TTP <-> PPi + dTDPglucose  (cytosol)
   Genes: NODE_6_46745_45876
2. dTDPglucose 4,6-hydro-lyase, EC 4.2.1.46
   dTDPglucose -> H2O + dTDP-4-oxo-6-deoxy-D-glucose  (cytosol)
   Genes: NODE_6_45802_44822

dTDP-alpha-D-mycaminose biosynthesis
1. dTTP:alpha-D-glucose-1-phosphate thymidylyltransferase, EC 2.7.7.24
   Glucose-1-phosphate + TTP <-> PPi + dTDPglucose  (cytosol)
   Genes: NODE_6_46745_45876
2. dTDPglucose 4,6-hydro-lyase, EC 4.2.1.46
   dTDPglucose -> H2O + dTDP-4-oxo-6-deoxy-D-glucose  (cytosol)
   Genes: NODE_6_45802_44822

dTDP-beta-L-4-epi-vancosamine biosynthesis
1. dTTP:alpha-D-glucose-1-phosphate thymidylyltransferase, EC 2.7.7.24
   Glucose-1-phosphate + TTP <-> PPi + dTDPglucose  (cytosol)
   Genes: NODE_6_46745_45876
2. dTDPglucose 4,6-hydro-lyase, EC 4.2.1.46
   dTDPglucose -> H2O + dTDP-4-oxo-6-deoxy-D-glucose  (cytosol)
   Genes: NODE_6_45802_44822

dTDP-beta-L-digitoxose biosynthesis
1. dTTP:alpha-D-glucose-1-phosphate thymidylyltransferase, EC 2.7.7.24
   Glucose-1-phosphate + TTP <-> PPi + dTDPglucose  (cytosol)
   Genes: NODE_6_46745_45876
2. dTDPglucose 4,6-hydro-lyase, EC 4.2.1.46
   dTDPglucose -> H2O + dTDP-4-oxo-6-deoxy-D-glucose  (cytosol)
   Genes: NODE_6_45802_44822

dTDP-D-ravidosamine and dTDP-4-acetyl-D-ravidosamine biosynthesis
1. dTTP:alpha-D-glucose-1-phosphate thymidylyltransferase, EC 2.7.7.24
   Glucose-1-phosphate + TTP <-> PPi + dTDPglucose  (cytosol)
   Genes: NODE_6_46745_45876
2. dTDPglucose 4,6-hydro-lyase, EC 4.2.1.46
   dTDPglucose -> H2O + dTDP-4-oxo-6-deoxy-D-glucose  (cytosol)
   Genes: NODE_6_45802_44822

dTDP-L-daunosamine biosynthesis
1. dTTP:alpha-D-glucose-1-phosphate thymidylyltransferase, EC 2.7.7.24
   Glucose-1-phosphate + TTP <-> PPi + dTDPglucose  (cytosol)
   Genes: NODE_6_46745_45876
2. dTDPglucose 4,6-hydro-lyase, EC 4.2.1.46
   dTDPglucose -> H2O + dTDP-4-oxo-6-deoxy-D-glucose  (cytosol)
   Genes: NODE_6_45802_44822

DIBOA-glucoside biosynthesis
1. (1S,2R)-1-C-(indol-3-yl)glycerol 3-phosphate D-glyceraldehyde-3-phosphate-lyase, EC 4.2.1.20
   Indoleglycerol phosphate <-> indol + Glyceraldehyde3-phosphate  (cytosol)
   Genes: NODE_7_107668_108327 and NODE_7_106458_107612

heme degradation I
1. Bilirubin:NAD+ oxidoreductase, EC 1.3.1.24
   NAD + Bilirubin <-> H+ + NADH + Biliverdin  (cytosol)
   Genes: NODE_2_70480_69266
2. Bilirubin:NADP+ oxidoreductase, EC 1.3.1.24
   NADP + Bilirubin <-> H+ + NADPH + Biliverdin  (cytosol)
   Genes: NODE_2_70480_69266

quinate degradation II
1. Shikimate:NADP+ 3-oxidoreductase, EC 1.1.1.25
   NADP + Shikimate <-> H+ + NADPH + 3-Dehydroshikimate  (cytosol)
   Genes: NODE_3_176807_175974
2. 3-Dehydroquinate hydro-lyase, EC 4.2.1.10
   5-Dehydroquinate -> H2O + 3-Dehydroshikimate  (cytosol)
   Genes: NODE_22_191_940

phenylacetate degradation II (anaerobic)
1. Phenylacetate:CoA ligase, EC 6.2.1.30, 6.2.1.21
   ATP + CoA + PACT -> PPi + 2 H+ + AMP + Phenylacetyl-CoA  (cytosol)
   Genes: NODE_3_420462_421685 or NODE_4_57510_58781 or NODE_4_53365_54642

penicillin G and penicillin V biosynthesis
1. Phenylacetate:CoA ligase, EC 6.2.1.30, 6.2.1.21
   ATP + CoA + PACT -> PPi + 2 H+ + AMP + Phenylacetyl-CoA  (cytosol)
   Genes: NODE_3_420462_421685 or NODE_4_57510_58781 or NODE_4_53365_54642

m-cresol degradation
1. Phenylethylalcohol:NAD+ oxidoreductase, EC 1.1.1.1
   NAD + 2-phenylethanol <-> H+ + NADH + alpha-Tolualdehyde  (cytosol)
   Genes: NODE_16_11568_10426 or NODE_3_194775_195821 or NODE_5_193755_192700 or NODE_6_270223_272793
2. 4-Hydroxyphenylethanol:NAD+ oxidoreductase, EC 1.1.1.1
   NAD + Tyrosol <-> H+ + NADH + 4-Hydroxyphenylacetaldehyde  (cytosol)
   Genes: NODE_16_11568_10426 or NODE_3_194775_195821 or NODE_5_193755_192700 or NODE_6_270223_272793

1,3-dimethylbenzene degradation to 3-methylbenzoate
1. Phenylethylalcohol:NAD+ oxidoreductase, EC 1.1.1.1
   NAD + 2-phenylethanol <-> H+ + NADH + alpha-Tolualdehyde  (cytosol)
   Genes: NODE_16_11568_10426 or NODE_3_194775_195821 or NODE_5_193755_192700 or NODE_6_270223_272793
2. 4-Hydroxyphenylethanol:NAD+ oxidoreductase, EC 1.1.1.1
   NAD + Tyrosol <-> H+ + NADH + 4-Hydroxyphenylacetaldehyde  (cytosol)
   Genes: NODE_16_11568_10426 or NODE_3_194775_195821 or NODE_5_193755_192700 or NODE_6_270223_272793

1,4-dimethylbenzene degradation to 4-methylbenzoate
1. Phenylethylalcohol:NAD+ oxidoreductase, EC 1.1.1.1
   NAD + 2-phenylethanol <-> H+ + NADH + alpha-Tolualdehyde  (cytosol)
   Genes: NODE_16_11568_10426 or NODE_3_194775_195821 or NODE_5_193755_192700 or NODE_6_270223_272793
2. 4-Hydroxyphenylethanol:NAD+ oxidoreductase, EC 1.1.1.1
   NAD + Tyrosol <-> H+ + NADH + 4-Hydroxyphenylacetaldehyde  (cytosol)
   Genes: NODE_16_11568_10426 or NODE_3_194775_195821 or NODE_5_193755_192700 or NODE_6_270223_272793

3-chlorotoluene degradation II
1. Phenylethylalcohol:NAD+ oxidoreductase, EC 1.1.1.1
   NAD + 2-phenylethanol <-> H+ + NADH + alpha-Tolualdehyde  (cytosol)
   Genes: NODE_16_11568_10426 or NODE_3_194775_195821 or NODE_5_193755_192700 or NODE_6_270223_272793
2. 4-Hydroxyphenylethanol:NAD+ oxidoreductase, EC 1.1.1.1
   NAD + Tyrosol <-> H+ + NADH + 4-Hydroxyphenylacetaldehyde  (cytosol)
   Genes: NODE_16_11568_10426 or NODE_3_194775_195821 or NODE_5_193755_192700 or NODE_6_270223_272793

salicortin biosynthesis
1. Phenylethylalcohol:NAD+ oxidoreductase, EC 1.1.1.1
   NAD + 2-phenylethanol <-> H+ + NADH + alpha-Tolualdehyde  (cytosol)
   Genes: NODE_16_11568_10426 or NODE_3_194775_195821 or NODE_5_193755_192700 or NODE_6_270223_272793
2. 4-Hydroxyphenylethanol:NAD+ oxidoreductase, EC 1.1.1.1
   NAD + Tyrosol <-> H+ + NADH + 4-Hydroxyphenylacetaldehyde  (cytosol)
   Genes: NODE_16_11568_10426 or NODE_3_194775_195821 or NODE_5_193755_192700 or NODE_6_270223_272793

salicin biosynthesis
1. Phenylethylalcohol:NAD+ oxidoreductase, EC 1.1.1.1
   NAD + 2-phenylethanol <-> H+ + NADH + alpha-Tolualdehyde  (cytosol)
   Genes: NODE_16_11568_10426 or NODE_3_194775_195821 or NODE_5_193755_192700 or NODE_6_270223_272793
2. 4-Hydroxyphenylethanol:NAD+ oxidoreductase, EC 1.1.1.1
   NAD + Tyrosol <-> H+ + NADH + 4-Hydroxyphenylacetaldehyde  (cytosol)
   Genes: NODE_16_11568_10426 or NODE_3_194775_195821 or NODE_5_193755_192700 or NODE_6_270223_272793

toluene degradation to benzoate
1. Phenylethylalcohol:NAD+ oxidoreductase, EC 1.1.1.1
   NAD + 2-phenylethanol <-> H+ + NADH + alpha-Tolualdehyde  (cytosol)
   Genes: NODE_16_11568_10426 or NODE_3_194775_195821 or NODE_5_193755_192700 or NODE_6_270223_272793
2. 4-Hydroxyphenylethanol:NAD+ oxidoreductase, EC 1.1.1.1
   NAD + Tyrosol <-> H+ + NADH + 4-Hydroxyphenylacetaldehyde  (cytosol)
   Genes: NODE_16_11568_10426 or NODE_3_194775_195821 or NODE_5_193755_192700 or NODE_6_270223_272793

4-hydroxyphenylacetate degradation
1. 4-hydroxyphenylacetate,NADH:oxygen oxidoreductase (3-hydroxylating), EC 1.14.14.9, 1.14.13.3
   H+ + O2 + NADH + 4-Hydroxyphenylacetate -> H2O + NAD + Homoprotocatechuate  (cytosol)
2. 3-Hydroxyphenylacetate,NADH:oxygen oxidoreductase (3-hydroxylating), EC 1.14.14.9, 1.14.13.3
   H+ + O2 + NADH + 3-Hydroxyphenylacetate -> H2O + NAD + Homoprotocatechuate  (cytosol)

phenylmercury acetate degradation
1. Hg:NADP+ oxidoreductase, EC 1.16.1.1
   H+ + NADPH + Hg2+ -> NADP + Hg  (cytosol)
   Genes: NODE_14_3257_1914

spermine biosynthesis
1. S-adenosylmethioninamine:spermidine 3-aminopropyltransferase, EC 2.5.1.16
   S-Adenosylmethioninamine + Spermidine <-> H+ + 5-Methylthioadenosine + Spermine  (cytosol)
   Genes: NODE_13_17435_18250

D-galactose degradation II
1. L-Gulono-1,4-lactone lactonohydrolase, EC 3.1.1.17
   H2O + L-Gulonolactone <-> H+ + Gulonate  (cytosol)

(R,R)-butanediol degradation
1. (R,R)-Butane-2,3-diol:NAD+ oxidoreductase, EC 1.1.1.4, 1.1.1.74
   NAD + BDOH <-> H+ + NADH + ACTN  (cytosol)
   Genes: NODE_4_387117_386086

(R,R)-butanediol biosynthesis
1. (R,R)-Butane-2,3-diol:NAD+ oxidoreductase, EC 1.1.1.4, 1.1.1.74
   NAD + BDOH <-> H+ + NADH + ACTN  (cytosol)
   Genes: NODE_4_387117_386086

coenzyme A biosynthesis I (prokaryotic)
1. ATP:pantetheine-4'-phosphate adenylyltransferase, EC 2.7.7.3
   ATP + Phosphopantetheine <-> PPi + Dephospho-CoA  (cytosol)
   Genes: NODE_4_328169_327687

coenzyme A biosynthesis II (eukaryotic)
1. ATP:pantetheine-4'-phosphate adenylyltransferase, EC 2.7.7.3
   ATP + Phosphopantetheine <-> PPi + Dephospho-CoA  (cytosol)
   Genes: NODE_4_328169_327687

unsaturated, even numbered fatty acid beta-oxidation
1. 3-Hydroxypropionyl-CoA hydro-lyase, EC 4.2.1.116
   3-Hydroxypropanoyl-CoA <-> H2O + Acrylyl-CoA  (cytosol)

acrylate degradation
1. 3-Hydroxypropionyl-CoA hydro-lyase, EC 4.2.1.116
   3-Hydroxypropanoyl-CoA <-> H2O + Acrylyl-CoA  (cytosol)

acrylate degradation II
1. 3-Hydroxypropionyl-CoA hydro-lyase, EC 4.2.1.116
   3-Hydroxypropanoyl-CoA <-> H2O + Acrylyl-CoA  (cytosol)

gallate biosynthesis
1. 3-Dehydroquinate hydro-lyase, EC 4.2.1.10
   5-Dehydroquinate -> H2O + 3-Dehydroshikimate  (cytosol)
   Genes: NODE_22_191_940

quinate degradation I
1. 3-Dehydroquinate hydro-lyase, EC 4.2.1.10
   5-Dehydroquinate -> H2O + 3-Dehydroshikimate  (cytosol)
   Genes: NODE_22_191_940

biotin biosynthesis from 8-amino-7-oxononanoate II
1. 7,8-Diaminononanoate:carbon-dioxide cyclo-ligase, EC 6.3.3.3
   CO2 + ATP + 7-8-Diaminononanoate -> Phosphate + 3 H+ + ADP + Dethiobiotin  (cytosol)
2. Dethiobiotin:sulfur sulfurtransferase, EC 2.8.1.6
   2 S-Adenosyl-L-methionine + Dethiobiotin + 2 Reducedferredoxin + S -> 2 L-Methionine + BIOT + 2 Oxidizedferredoxin + 2 5'-Deoxyadenosine  (cytosol)
   Genes: NODE_1_515304_514405

biotin biosynthesis from 8-amino-7-oxononanoate III
1. 7,8-Diaminononanoate:carbon-dioxide cyclo-ligase, EC 6.3.3.3
   CO2 + ATP + 7-8-Diaminononanoate -> Phosphate + 3 H+ + ADP + Dethiobiotin  (cytosol)
2. Dethiobiotin:sulfur sulfurtransferase, EC 2.8.1.6
   2 S-Adenosyl-L-methionine + Dethiobiotin + 2 Reducedferredoxin + S -> 2 L-Methionine + BIOT + 2 Oxidizedferredoxin + 2 5'-Deoxyadenosine  (cytosol)
   Genes: NODE_1_515304_514405

creatinine degradation II
1. N-Methylimidazolidine-2,4-dione amidohydrolase (ATP-hydrolysing), EC 3.5.2.14
   2 H2O + ATP + N-Methylhydantoin -> Phosphate + 2 H+ + ADP + N-Carbamoylsarcosine  (cytosol)
   Genes: NODE_17_27676_29631

8-amino-7-oxononanoate biosynthesis III
1. 6-Carboxyhyxanoate:CoA ligase (AMP-forming), EC 6.2.1.14
   ATP + CoA + Pimelate -> PPi + H+ + AMP + Pimeloyl-CoA  (cytosol)
   Genes: NODE_5_125105_123012
2. 6-Carboxyhexanoyl-CoA:L-alanine C-carboxyhexanoyltransferase (decarboxylating), EC 2.3.1.47
   H+ + L-Alanine + Pimeloyl-CoA -> CO2 + CoA + 8-Amino-7-oxononanoate  (cytosol)
   Genes: NODE_15_35845_37008

8-amino-7-oxononanoate biosynthesis II
1. 6-Carboxyhexanoyl-CoA:L-alanine C-carboxyhexanoyltransferase (decarboxylating), EC 2.3.1.47
   H+ + L-Alanine + Pimeloyl-CoA -> CO2 + CoA + 8-Amino-7-oxononanoate  (cytosol)
   Genes: NODE_15_35845_37008

thiamine diphosphate biosynthesis II (Bacillus)
1. 2-methyl-4-amino-5-hydroxymethylpyrimidine-diphosphate:4-methyl-5-(2-phosphoethyl)-thiazole 2-methyl-4-aminopyridine-5-methenyltransferase, EC 2.5.1.3
   4-Methyl-5--2-phosphoethyl-thiazole + 4-Amino-2-methyl-5-diphosphomethylpyrimidine -> PPi + Thiamine phosphate  (cytosol)
   Genes: NODE_5_358446_357850
2. thiamine-phosphate diphosphorylase, EC 2.5.1.3
   H+ + 4-Amino-2-methyl-5-diphosphomethylpyrimidine + 2-(2-Carboxy-4-methylthiazol-5-yl)ethyl phosphate -> PPi + CO2 + Thiamine phosphate  (cytosol)
   Genes: NODE_5_358446_357850

thiamine diphosphate biosynthesis I (E. coli)
1. 2-methyl-4-amino-5-hydroxymethylpyrimidine-diphosphate:4-methyl-5-(2-phosphoethyl)-thiazole 2-methyl-4-aminopyridine-5-methenyltransferase, EC 2.5.1.3
   4-Methyl-5--2-phosphoethyl-thiazole + 4-Amino-2-methyl-5-diphosphomethylpyrimidine -> PPi + Thiamine phosphate  (cytosol)
   Genes: NODE_5_358446_357850
2. thiamine-phosphate diphosphorylase, EC 2.5.1.3
   H+ + 4-Amino-2-methyl-5-diphosphomethylpyrimidine + 2-(2-Carboxy-4-methylthiazol-5-yl)ethyl phosphate -> PPi + CO2 + Thiamine phosphate  (cytosol)
   Genes: NODE_5_358446_357850

thiamine diphosphate biosynthesis III (Staphylococcus)
1. 2-methyl-4-amino-5-hydroxymethylpyrimidine-diphosphate:4-methyl-5-(2-phosphoethyl)-thiazole 2-methyl-4-aminopyridine-5-methenyltransferase, EC 2.5.1.3
   4-Methyl-5--2-phosphoethyl-thiazole + 4-Amino-2-methyl-5-diphosphomethylpyrimidine -> PPi + Thiamine phosphate  (cytosol)
   Genes: NODE_5_358446_357850
2. thiamine-phosphate diphosphorylase, EC 2.5.1.3
   H+ + 4-Amino-2-methyl-5-diphosphomethylpyrimidine + 2-(2-Carboxy-4-methylthiazol-5-yl)ethyl phosphate -> PPi + CO2 + Thiamine phosphate  (cytosol)
   Genes: NODE_5_358446_357850

thiamine diphosphate biosynthesis IV (eukaryotes)
1. 2-methyl-4-amino-5-hydroxymethylpyrimidine-diphosphate:4-methyl-5-(2-phosphoethyl)-thiazole 2-methyl-4-aminopyridine-5-methenyltransferase, EC 2.5.1.3
   4-Methyl-5--2-phosphoethyl-thiazole + 4-Amino-2-methyl-5-diphosphomethylpyrimidine -> PPi + Thiamine phosphate  (cytosol)
   Genes: NODE_5_358446_357850
2. thiamine-phosphate diphosphorylase, EC 2.5.1.3
   H+ + 4-Amino-2-methyl-5-diphosphomethylpyrimidine + 2-(2-Carboxy-4-methylthiazol-5-yl)ethyl phosphate -> PPi + CO2 + Thiamine phosphate  (cytosol)
   Genes: NODE_5_358446_357850

L-ascorbate degradation I (bacterial, anaerobic)
1. L-ribulose-5-phosphate 3-epimerase, EC 5.1.3.22
   L-ribulose-5-phosphate <-> L-Xylulose 5-phosphate  (cytosol)
   Genes: NODE_1_660758_659955 or NODE_10_123399_122590
2. L-ribulose-5-phosphate 4-epimerase, EC 5.1.3.4
   L-ribulose-5-phosphate <-> D-Xylulose5-phosphate  (cytosol)
   Genes: NODE_1_687780_687115 or NODE_6_72964_73644

L-ascorbate degradation II (bacterial, aerobic)
1. L-ribulose-5-phosphate 3-epimerase, EC 5.1.3.22
   L-ribulose-5-phosphate <-> L-Xylulose 5-phosphate  (cytosol)
   Genes: NODE_1_660758_659955 or NODE_10_123399_122590
2. L-ribulose-5-phosphate 4-epimerase, EC 5.1.3.4
   L-ribulose-5-phosphate <-> D-Xylulose5-phosphate  (cytosol)
   Genes: NODE_1_687780_687115 or NODE_6_72964_73644

L-carnitine biosynthesis
1. 4-Trimethylammoniobutanal:NAD+ 1-oxidoreductase, EC 1.2.1.3, 1.1.1.70
   H2O + NAD + 4-Trimethylammoniobutanal <-> 2 H+ + NADH + gamma-butyrobetaine  (cytosol)
   Genes: NODE_4_387117_386086

4-nitrotoluene degradation I
1. 3,4-Dihydroxyphenylacetaldehyde:NAD+ oxidoreductase, EC 1.2.1.3, 1.1.1.70
   H2O + NAD + Protocatechuatealdehyde <-> 2 H+ + NADH + Homoprotocatechuate  (cytosol)
   Genes: NODE_4_387117_386086

p-cymene degradation to p-cumate
1. 3,4-Dihydroxyphenylacetaldehyde:NAD+ oxidoreductase, EC 1.2.1.3, 1.1.1.70
   H2O + NAD + Protocatechuatealdehyde <-> 2 H+ + NADH + Homoprotocatechuate  (cytosol)
   Genes: NODE_4_387117_386086

(-)-dehydrodiconiferyl alcohol degradation
1. 3,4-Dihydroxyphenylacetaldehyde:NAD+ oxidoreductase, EC 1.2.1.3, 1.1.1.70
   H2O + NAD + Protocatechuatealdehyde <-> 2 H+ + NADH + Homoprotocatechuate  (cytosol)
   Genes: NODE_4_387117_386086

L-proline degradation I
1. L-glutamate 5-semialdehyde dehydratase (spontaneous)
   L-Glutamate5-semialdehyde -> H2O + H+ + 1-Pyrroline-5-carboxylate  (cytosol)
2. proline oxidase, EC 1.5.1.2
   L-Proline + Ubiquinone-8 -> H+ + 1-Pyrroline-5-carboxylate + Ubiquinol-8  (cytosol)
   Genes: NODE_1_227854_227066

ethylene biosynthesis II (microbes)
1. L-glutamate 5-semialdehyde dehydratase (spontaneous)
   L-Glutamate5-semialdehyde -> H2O + H+ + 1-Pyrroline-5-carboxylate  (cytosol)

indolmycin biosynthesis
1. L-glutamate 5-semialdehyde dehydratase (spontaneous)
   L-Glutamate5-semialdehyde -> H2O + H+ + 1-Pyrroline-5-carboxylate  (cytosol)

nicotine biosynthesis
1. glycerone phosphate:iminosuccinate alkyltransferase (cyclizing), EC 2.5.1.72
   Glycerone-phosphate + Iminoaspartate -> 2 H2O + Phosphate + Quinolinate  (cytosol)
   Genes: NODE_2_457310_458194
2. Nicotinate-nucleotide:pyrophosphate phosphoribosyltransferase (carboxylating), EC 2.4.2.19
   H+ + PRPP + Quinolinate -> PPi + CO2 + Nicotinate ribonucleotide  (cytosol)
   Genes: NODE_2_459509_460339

phytate degradation II
1. myo-inositol-hexakisphosphate 4-phosphohydrolase, EC 3.1.3.26
   H2O + Phytate -> Phosphate + H+ + Inositol 1,2,3,5,6-pentakisphosphate  (cytosol)
   Genes: NODE_5_13974_12427

D-myo-inositol (1,3,4)-trisphosphate biosynthesis
1. myo-inositol-hexakisphosphate 4-phosphohydrolase, EC 3.1.3.26
   H2O + Phytate -> Phosphate + H+ + Inositol 1,2,3,5,6-pentakisphosphate  (cytosol)
   Genes: NODE_5_13974_12427

hydroxymethylpyrimidine salvage
1. ATP:4-amino-5-hydroxymethyl-2-methylpyrimidine 5-phosphotransferase, EC 2.7.1.49
   ATP + Toxopyrimidine -> H+ + ADP + 4-Amino-5-phosphomethyl-2-methylpyrimidine  (cytosol)
   Genes: NODE_5_356974_356210
2. ATP:4-amino-2-methyl-5-phosphomethylpyrimidine phosphotransferase, EC 2.7.4.7
   H+ + ATP + 4-Amino-5-phosphomethyl-2-methylpyrimidine <-> ADP + 4-Amino-2-methyl-5-diphosphomethylpyrimidine  (cytosol)
   Genes: NODE_5_356980_356219

6-hydroxymethyl-dihydropterin diphosphate biosynthesis V (Pyrococcus)
1. ATP:2-amino-4-hydroxy-6-hydroxymethyl-7,8-dihydropteridine 6'-pyrophosphotransferase, EC 2.7.6.3
   ATP + 6-hydroxymethyl dihydropterin -> H+ + AMP + 2-Amino-4-hydroxy-6-hydroxymethyl-7-8-dihydropteridinediphosphate  (cytosol)
   Genes: NODE_17_53381_52569
2. 2-amino-4-hydroxy-6-hydroxymethyldihydropteridine diphosphokinase, EC 2.7.6.3
   ATP + 2-amino-6-[1-hydroxyethyl]-7-methyl-7,8-dihydropterin -> 2 H+ + AMP + [1-(2-amino-7-methyl-4-oxo-7,8-dihydro-3H-pteridin-6-yl)]ethyl diphosphate  (cytosol)
   Genes: NODE_17_53381_52569

L-selenocysteine biosynthesis II (archaea and eukaryotes)
1. ATP:selenide, water phosphotransferase, EC 2.7.9.3
   H2O + ATP + Selenide <-> Phosphate + 2 H+ + AMP + Selenophosphate  (cytosol)
   Genes: NODE_6_236736_237728
2. L-Serine:tRNA(Ser) ligase (AMP-forming), EC 6.1.1.11
   ATP + L-Serine + tRNA(Ser) <-> PPi + 2 H+ + AMP + L-Seryl-tRNA(Ser)  (cytosol)
   Genes: NODE_2_225110_223839

L-rhamnose degradation III
1. L-Rhamnonate hydro-lyase, EC 4.2.1.90
   L-Rhamnonate -> H2O + 2-Dehydro-3-deoxy-L-rhamnonate  (cytosol)
   Genes: NODE_3_9076_10221

anthranilate degradation II (aerobic)
1. anthranilyl-CoA,NADH:oxygen oxidoreductase (de-aromatizing), EC 1.14.13.40
   2 H+ + O2 + 2 NADH + Anthranilyl-CoA -> H2O + 2 NAD + 2-Amino-5-oxo-cyclohex-1-enecarboxy-CoA  (cytosol)
   Genes: NODE_5_141997_143466
2. anthranilyl-CoA,NADH:oxygen oxidoreductase (de-aromatizing), EC 1.14.13.40
   2 H+ + O2 + 2 NADPH + Anthranilyl-CoA -> H2O + 2 NADP + 2-Amino-5-oxo-cyclohex-1-enecarboxy-CoA  (cytosol)
   Genes: NODE_5_141997_143466

adenosylcobalamin biosynthesis from adenosylcobinamide-GDP I
1. Nicotinate-nucleotide:dimethylbenzimidazole phospho-D-ribosyltransferase, EC 2.4.2.21
   Nicotinate ribonucleotide + Dimethylbenzimidazole <-> H+ + Niacin + alpha-Ribazole 5'-phosphate  (cytosol)
   Genes: NODE_5_26354_25347
2. Nicotinate-nucleotide 5-hydroxybenzimidazole phosphoribosyltransferase, EC 2.4.2.21
   Nicotinate ribonucleotide + 5-hydroxybenzimidazole -> H+ + Niacin + N1-(5-Phospho-alpha-D-ribosyl)-5-hydroxybenzimidazole  (cytosol)
   Genes: NODE_5_26354_25347

adeninyl adenosylcobamide biosynthesis from adenosylcobinamide-GDP
1. Nicotinate-nucleotide:dimethylbenzimidazole phospho-D-ribosyltransferase, EC 2.4.2.21
   Nicotinate ribonucleotide + Dimethylbenzimidazole <-> H+ + Niacin + alpha-Ribazole 5'-phosphate  (cytosol)
   Genes: NODE_5_26354_25347
2. Nicotinate-nucleotide 5-hydroxybenzimidazole phosphoribosyltransferase, EC 2.4.2.21
   Nicotinate ribonucleotide + 5-hydroxybenzimidazole -> H+ + Niacin + N1-(5-Phospho-alpha-D-ribosyl)-5-hydroxybenzimidazole  (cytosol)
   Genes: NODE_5_26354_25347

2-methyladeninyl adenosylcobamide biosynthesis from adenosylcobinamide-GDP
1. Nicotinate-nucleotide:dimethylbenzimidazole phospho-D-ribosyltransferase, EC 2.4.2.21
   Nicotinate ribonucleotide + Dimethylbenzimidazole <-> H+ + Niacin + alpha-Ribazole 5'-phosphate  (cytosol)
   Genes: NODE_5_26354_25347
2. Nicotinate-nucleotide 5-hydroxybenzimidazole phosphoribosyltransferase, EC 2.4.2.21
   Nicotinate ribonucleotide + 5-hydroxybenzimidazole -> H+ + Niacin + N1-(5-Phospho-alpha-D-ribosyl)-5-hydroxybenzimidazole  (cytosol)
   Genes: NODE_5_26354_25347

5-methoxy-6-methylbenzimidazolyl adenosylcobamide biosynthesis from adenosylcobinamide-GDP
1. Nicotinate-nucleotide:dimethylbenzimidazole phospho-D-ribosyltransferase, EC 2.4.2.21
   Nicotinate ribonucleotide + Dimethylbenzimidazole <-> H+ + Niacin + alpha-Ribazole 5'-phosphate  (cytosol)
   Genes: NODE_5_26354_25347
2. Nicotinate-nucleotide 5-hydroxybenzimidazole phosphoribosyltransferase, EC 2.4.2.21
   Nicotinate ribonucleotide + 5-hydroxybenzimidazole -> H+ + Niacin + N1-(5-Phospho-alpha-D-ribosyl)-5-hydroxybenzimidazole  (cytosol)
   Genes: NODE_5_26354_25347